One subsystem of AGORA2 Enterococcus faecalis S613, a genome-scale metabolic model of Enterococcus faecalis S613, version 2.01: 4 reactions and 3 genes.

1. 3-Hydroxykynurenamine Decarboxy-Lyase, EC 1.1.1.59
   3-hydroxy-L-kynurenine + H+ => 3-Hydroxykynurenamine + CO2  (cytosol)
   Genes: WP_002368266.1

2. Acetyl Coenzyme A C-Acetyltransferase, EC 2.3.1.9
   2 Acetyl-CoA <=> Acetoacetyl-CoA + CoA  (cytosol)

3. 3-Hydroxyanthranilate carboxylyase
   3-hydroxyanthranilate <=> 2-Aminophenol + CO2  (cytosol)
   Genes: WP_002368266.1

4. Catalase, EC 1.11.1.6
   2 3-hydroxyanthranilate + 4 O2 => Cinnavalininate + 2 Hydrogen peroxide + 4 H+ + 2 superoxide  (cytosol)
   Genes: HMPREF9376_RS17735 or WP_002357549.1

Subsystem: Tryptophan metabolism